# Cardiolipin Biosynthesis CL(16:0/22:5(7Z,10Z,13Z,16Z,19Z)/14:0/18:1(9Z)) (SMP0282312)

Organism: Mus musculus
Category: Metabolite Pathway / Metabolic

## Description
Cardiolipin (CL) is an important component of the inner mitochondrial membrane where it constitutes about 20% of the total lipid composition. It is essential for the optimal function of numerous enzymes that are involved in mitochondrial energy metabolism (Wikipedia). Cardiolipin biosynthesis occurs mainly in the mitochondria, but there also exists an alternative synthesis route for CDP-diacylglycerol that takes place in the endoplasmic reticulum. This second route may supplement this pathway. All membrane-localized enzymes are coloured dark green in the image. First, dihydroxyacetone phosphate (or glycerone phosphate) from glycolysis is used by the cytosolic enzyme glycerol-3-phosphate dehydrogenase [NAD(+)] to synthesize sn-glycerol 3-phosphate. Second, the mitochondrial outer membrane enzyme glycerol-3-phosphate acyltransferase esterifies an acyl-group to the sn-1 position of sn-glycerol 3-phosphate to form 1-acyl-sn-glycerol 3-phosphate (lysophosphatidic acid or LPA). Third, the enzyme 1-acyl-sn-glycerol-3-phosphate acyltransferase converts LPA into phosphatidic acid (PA or 1,2-diacyl-sn-glycerol 3-phosphate) by esterifying an acyl-group to the sn-2 position of the glycerol backbone. PA is then transferred to the inner mitochondrial membrane to continue cardiolipin synthesis. Fourth, magnesium-dependent phosphatidate cytidylyltransferase catalyzes the conversion of PA into CDP-diacylglycerol. Fifth, CDP-diacylglycerol--glycerol-3-phosphate 3-phosphatidyltransferase synthesizes phosphatidylglycerophosphate (PGP). Sixth, phosphatidylglycerophosphatase and protein-tyrosine phosphatase dephosphorylates PGP to form phosphatidylglycerol (PG). Last, cardiolipin synthase catalyzes the synthesis of cardiolipin by transferring a phosphatidyl group from a second CDP-diacylglycerol to PG. It requires a divalent metal cation cofactor.

## Proteins
Glycerol-3-phosphate dehydrogenase [NAD(+)], cytoplasmic (Gpd1, P13707); Glycerol-3-phosphate dehydrogenase [NAD(+)], cytoplasmic (Gpd1, Q5DTS5); 1-Acyl-sn-glycerol-3-phosphate acyltransferase epsilon (Agpat5, Q9D1E8); 1-acyl-sn-glycerol-3-phosphate acyltransferase epsilon (Agpat5, Q8CGN6); Phosphatidate cytidylyltransferase 2 (Cds2, Q99L43); Phosphatidate cytidylyltransferase 2 (Cds2, Q6NSU1); CDP-diacylglycerol--glycerol-3-phosphate 3-phosphatidyltransferase, mitochondrial (Pgs1, Q8BHF7); CDP-diacylglycerol--glycerol-3-phosphate 3-phosphatidyltransferase, mitochondrial (Pgs1, Q8R4R7); Phosphatidylglycerophosphatase and protein-tyrosine phosphatase 1 (Ptpmt1, Q66GT5); Phosphatidylglycerophosphatase and protein-tyrosine phosphatase 1 (Ptpmt1, Q9D622); Glycerol-3-phosphate acyltransferase; Cardiolipin synthase

## Genes in the diagram
Gpam, Crls1

## Metabolites
CDP-DG(14:0/18:1(9Z)); CDP-DG(16:0/22:5(7Z,10Z,13Z,16Z,19Z)); Clupanodonoyl-CoA; Coenzyme A; Cytidine monophosphate; Cytidine triphosphate; Dihydroxyacetone phosphate; Glycerol 3-phosphate; Hydrogen Ion; LysoPA(16:0/0:0); NAD; NADH; PA(16:0/22:5(7Z,10Z,13Z,16Z,19Z)); PG(16:0/16:0); PGP(16:0/22:5(7Z,10Z,13Z,16Z,19Z)); Phosphate; Pyrophosphate; Water

## Reactions among these elements
1. Dihydroxyacetone phosphate + NADH => Glycerol 3-phosphate + NAD; catalyst: Glycerol-3-phosphate dehydrogenase [NAD(+)], cytoplasmic (Gpd1)
2. LysoPA(16:0/0:0) + Clupanodonoyl-CoA => PA(16:0/22:5(7Z,10Z,13Z,16Z,19Z)) + Coenzyme A; catalyst: 1-Acyl-sn-glycerol-3-phosphate acyltransferase epsilon (Agpat5)
3. Cytidine triphosphate + PA(16:0/22:5(7Z,10Z,13Z,16Z,19Z)) => Pyrophosphate + CDP-DG(16:0/22:5(7Z,10Z,13Z,16Z,19Z)); catalyst: Phosphatidate cytidylyltransferase 2 (Cds2)
4. CDP-DG(16:0/22:5(7Z,10Z,13Z,16Z,19Z)) + Glycerol 3-phosphate => PGP(16:0/22:5(7Z,10Z,13Z,16Z,19Z)) + Cytidine monophosphate; catalyst: CDP-diacylglycerol--glycerol-3-phosphate 3-phosphatidyltransferase, mitochondrial (Pgs1)

## References
PMID 3027100, PMID 3755721, PMID 3015943, PMID 1721057, PMID 16682971, PMID 16141072